Model Exported from COBRA Toolbox (hongzhonglu/yeast_GEM_multi_omics_analysis): Pantothenate and coa biosynthesis
Organism: Saccharomyces cerevisiae S288C
9 reactions and 10 genes.

1. 2-dehydropantoate 2-reductase (r_0019)
   2-dehydropantoate + H+ + NADPH → (R)-pantoate + NADP(+)  (cytoplasm)
   Genes: PAN5 [YHR063C]

2. pantothenate synthase (r_0843)
   (R)-pantoate + ATP + beta-alanine → (R)-pantothenate + AMP + diphosphate + H+  (cytoplasm)
   Genes: PAN6 [YIL145C]

3. pantothenate kinase (r_0842)
   (R)-pantothenate + ATP → (R)-4'-phosphopantothenic acid + ADP + H+  (cytoplasm)
   Genes: CAB1 [YDR531W]

4. phosphopantothenate-cysteine ligase (r_0905)
   (R)-4'-phosphopantothenic acid + CTP + L-cysteine → CMP + diphosphate + H+ + N-[(R)-4-phosphonopantothenoyl]-L-cysteine  (cytoplasm)
   Genes: CAB2 [YIL083C]

5. phosphopantothenoylcysteine decarboxylase (r_0906)
   H+ + N-[(R)-4-phosphonopantothenoyl]-L-cysteine → carbon dioxide + pantetheine 4'-phosphate  (cytoplasm)
   Genes: CAB3 [YKL088W] and SIS2 [YKR072C] and VHS3 [YOR054C]

6. pantetheine-phosphate adenylyltransferase (r_0841)
   ATP + H+ + pantetheine 4'-phosphate → 3'-dephospho-CoA + diphosphate  (cytoplasm)
   Genes: CAB4 [YGR277C]

7. dephospho-CoA kinase (r_1736)
   3'-dephospho-CoA + ATP → ADP + coenzyme A + H+  (cytoplasm)
   Genes: CAB5 [YDR196C]

8. 3-methyl-2-oxobutanoate hydroxymethyltransferase (r_0063)
   3-methyl-2-oxobutanoate + 5,10-methylenetetrahydrofolate + H2O → 2-dehydropantoate + THF  (cytoplasm)
   Genes: ECM31 [YBR176W]

9. panthetheine-phosphate adenylyltransferase (r_1997)
   ATP + H+ + pantetheine 4'-phosphate → 3'-dephospho-CoA + diphosphate  (cytoplasm)